Teichoic acid biosynthesis - Aeromonas veronii TH0426
KEGG pathway avo00552
Organism: Aeromonas veronii TH0426 (Prokaryotes > Bacteria > other Gammaproteobacteria > Aeromonas)
The steps and any description are KEGG's general ones. This genome's genes are matched to them by orthology.
Class: Metabolism > Glycan biosynthesis and metabolism

Reactions:
di-trans,poly-cis-Undecaprenyl diphosphate => di-trans,poly-cis-Undecaprenyl phosphate. di-trans,poly-cis-Undecaprenyl diphosphate + H2O <=> di-trans,poly-cis-Undecaprenyl phosphate + Orthophosphate (R05627, EC 3.6.1.27). Catalysed by undecaprenyl-diphosphatase: AMS64_01570; undecaprenyl-diphosphatase: AMS64_19675.
UDP-N-acetyl-alpha-D-glucosamine => UDP-2-acetamido-4-dehydro-2,6-dideoxyglucose. UDP-N-acetyl-alpha-D-glucosamine <=> UDP-2-acetamido-4-dehydro-2,6-dideoxyglucose + H2O (R10266, EC 4.2.1.135). Catalysed by UDP-N-acetylglucosamine 4,6-dehydratase: AMS64_16580.
